# Phenylalanine, tyrosine and tryptophan biosynthesis - Thauera sp. JM12B12
KEGG pathway thaj00400
Organism: Thauera sp. JM12B12 (Prokaryotes > Bacteria > Betaproteobacteria > Thauera)
Projected from a reference pathway through KEGG orthologs, so not all of it need apply to this organism.
Only part of this genome's gene assignments is listed here.
Class: Metabolism > Amino acid metabolism

[Reactions]
2-Dehydro-3-deoxy-D-arabino-heptonate 7-phosphate => 3-Dehydroquinate. 2-Dehydro-3-deoxy-D-arabino-heptonate 7-phosphate <=> 3-Dehydroquinate + Orthophosphate (R03083, EC 4.2.3.4). Catalysed by 3-dehydroquinate synthase: aroB (AAG895_03530).
Chorismate => Anthranilate. Chorismate + Ammonia <=> Anthranilate + Pyruvate + H2O (R00985, EC 4.1.3.27). Catalysed by anthranilate synthase component I: trpE (AAG895_16070).
Chorismate => Anthranilate. Chorismate + L-Glutamine <=> Anthranilate + Pyruvate + L-Glutamate (R00986, EC 4.1.3.27). Catalysed by anthranilate synthase component I: trpE.
Phenylpyruvate <=> L-Phenylalanine. L-Phenylalanine + 2-Oxoglutarate <=> Phenylpyruvate + L-Glutamate (R00694, EC 2.6.1.9). Catalysed by histidinol-phosphate aminotransferase: hisC (AAG895_06740), hisC (AAG895_16180).
3-(4-Hydroxyphenyl)pyruvate <=> L-Tyrosine. L-Tyrosine + 2-Oxoglutarate <=> 3-(4-Hydroxyphenyl)pyruvate + L-Glutamate (R00734, EC 2.6.1.9). Catalysed by histidinol-phosphate aminotransferase: hisC.
